One subsystem of 203275.8 (emmamglass/PATHGENN), a genome-scale metabolic model of Tannerella forsythia 92A2: 3 reactions and 3 genes.
The model file names no subsystems; reactions are grouped by the subsystem or pathway that their identifiers have in BiGG, VMH, KEGG or MetaCyc, so a group may be only a fragment of its pathway.
Identifiers like lbj:LBJ_1648 are KEGG genes, often of other species, which seem to stand in for this genome's matching genes.

reaction | equation | compartment | EC | gene rule | PMID
Propanoyl-Coa:(Acceptor) 2,3-Oxidoreductase | Acrylyl-CoA + FADH2 → FAD + Propionyl-CoA | cytosol | 1.3.99.3 | lbj:LBJ_1648 | -
L-Aspartate 1-Carboxy-Lyase (Beta-Alanine-Forming) | L-Aspartate + H+ → beta-Alanine + CO2 | cytosol | 4.1.1.11, 4.1.1.15 | tfo:BFO_0318 | -
Pantoate:Beta-Alanine Ligase (Amp-Forming) | beta-Alanine + Pantoate + ATP → PAN + PPi + AMP + 2 H+ | cytosol | 6.3.2.1 | tfo:BFO_0319 | -

Subsystem: beta-Alanine metabolism